Pathway: Metabolic pathways - Cryptosporidium hominis (part 1 of 2)
KEGG pathway cho01100
Organism: Cryptosporidium hominis (Eukaryotes > Protists > Alveolates > Apicomplexans)
Derived from the reference map by orthology, which does not show that the pathway is active here.
Class: Pathway map

Glycolysis (Embden-Meyerhof pathway), glucose => pyruvate (module M00001, complete in this genome):
1) alpha-D-Glucose <=> alpha-D-Glucose 6-phosphate. ATP + alpha-D-Glucose <=> ADP + alpha-D-Glucose 6-phosphate (R01786, EC 2.7.1.1). Catalysed by hexokinase: Chro.60435.
2) alpha-D-Glucose 6-phosphate <=> D-Fructose 6-phosphate (R13199, EC 5.3.1.9). Catalysed by glucose-6-phosphate isomerase: Chro.20336.
3) D-Fructose 6-phosphate <=> D-Fructose 1,6-bisphosphate. ATP + D-Fructose 6-phosphate <=> ADP + D-Fructose 1,6-bisphosphate (R00756, EC 2.7.1.11). Catalysed by 6-phosphofructokinase: Chro.20231.
4) D-Fructose 1,6-bisphosphate <=> Glycerone phosphate + D-Glyceraldehyde 3-phosphate (R01068, EC 4.1.2.13). Catalysed by fructose-bisphosphate aldolase, class I: Chro.10335.
5) Glycerone phosphate <=> D-Glyceraldehyde 3-phosphate. D-Glyceraldehyde 3-phosphate <=> Glycerone phosphate (R01015, EC 5.3.1.1). Catalysed by triosephosphate isomerase (TIM): Chro.10337.
6) D-Glyceraldehyde 3-phosphate <=> 3-Phospho-D-glyceroyl phosphate. D-Glyceraldehyde 3-phosphate + Orthophosphate + NAD+ <=> 3-Phospho-D-glyceroyl phosphate + NADH + H+ (R01061, EC 1.2.1.12). Catalysed by glyceraldehyde 3-phosphate dehydrogenase (phosphorylating): Chro.60434.
7) 3-Phospho-D-glyceroyl phosphate <=> 3-Phospho-D-glycerate. ATP + 3-Phospho-D-glycerate <=> ADP + 3-Phospho-D-glyceroyl phosphate (R01512, EC 2.7.2.3). Catalysed by phosphoglycerate kinase: Chro.70113.
8) 3-Phospho-D-glycerate <=> 2-Phospho-D-glycerate. 2-Phospho-D-glycerate <=> 3-Phospho-D-glycerate (R01518, EC 5.4.2.11). Catalysed by 2,3-bisphosphoglycerate-dependent phosphoglycerate mutase: Chro.70471.
9) 2-Phospho-D-glycerate <=> Phosphoenolpyruvate. 2-Phospho-D-glycerate <=> Phosphoenolpyruvate + H2O (R00658, EC 4.2.1.11). Catalysed by enolase 1/2/3: Chro.50184.
10) Phosphoenolpyruvate <=> Pyruvate. ATP + Pyruvate <=> ADP + Phosphoenolpyruvate (R00200, EC 2.7.1.40). Catalysed by pyruvate kinase: Chro.10234.

Deoxyribonucleotide biosynthesis, ADP/GDP/CDP/UDP => dATP/dGTP/dCTP/dUTP (module M00053, complete in this genome):
1) ADP <=> dADP. dADP + Thioredoxin disulfide + H2O <=> Thioredoxin + ADP (R02017, EC 1.17.4.1). Catalysed by ribonucleoside-diphosphate reductase subunit M1: Chro.60230; ribonucleoside-diphosphate reductase subunit M2: Chro.60090, Chro.60091.
2) dADP <=> dATP. ATP + dADP <=> ADP + dATP (R01137, EC 2.7.4.6). Catalysed by nucleoside-diphosphate kinase: Chro.40219, Chro.50237.
3) New starting compound: GDP <=> dGDP. dGDP + Thioredoxin disulfide + H2O <=> GDP + Thioredoxin (R02019, EC 1.17.4.1). Catalysed by ribonucleoside-diphosphate reductase subunit M1: Chro.60230; ribonucleoside-diphosphate reductase subunit M2: Chro.60090, Chro.60091.
4) dGDP <=> dGTP. ATP + dGDP <=> ADP + dGTP (R01857, EC 2.7.4.6). Catalysed by nucleoside-diphosphate kinase: Chro.40219, Chro.50237.
5) New starting compound: CDP <=> dCDP. dCDP + Thioredoxin disulfide + H2O <=> Thioredoxin + CDP (R02024, EC 1.17.4.1). Catalysed by ribonucleoside-diphosphate reductase subunit M1: Chro.60230; ribonucleoside-diphosphate reductase subunit M2: Chro.60090, Chro.60091.
6) dCDP <=> dCTP. ATP + dCDP <=> ADP + dCTP (R02326, EC 2.7.4.6). Catalysed by nucleoside-diphosphate kinase: Chro.40219, Chro.50237.
7) New starting compound: UDP <=> dUDP. dUDP + Thioredoxin disulfide + H2O <=> Thioredoxin + UDP (R02018, EC 1.17.4.1). Catalysed by ribonucleoside-diphosphate reductase subunit M1: Chro.60230; ribonucleoside-diphosphate reductase subunit M2: Chro.60090, Chro.60091.
8) dUDP <=> dUTP. ATP + dUDP <=> ADP + dUTP (R02331, EC 2.7.4.6). Catalysed by nucleoside-diphosphate kinase: Chro.40219, Chro.50237.

Pyrimidine deoxyribonucleotide biosynthesis, UDP => dTTP (module M00938, complete in this genome):
1) UDP <=> dUDP. Reaction R02018 (Chro.60230, Chro.60090, Chro.60091), as in step 7 of module M00053.
2) dUDP <=> dUTP. Reaction R02331 (Chro.40219, Chro.50237), as in step 8 of module M00053.
3) dUTP <=> dUMP. dUTP + H2O <=> dUMP + Diphosphate (R02100, EC 3.6.1.23). Catalysed by dUTP diphosphatase: Chro.10434, Chro.70577.
4) dUMP <=> dTMP. dUMP + 5,10-Methylenetetrahydrofolate <=> Dihydrofolate + dTMP (R02101, EC 2.1.1.45). Catalysed by dihydrofolate reductase / thymidylate synthase: Chro.40506.
5) dTMP <=> dTDP. ATP + dTMP <=> ADP + dTDP (R02094, EC 2.7.4.9). Catalysed by dTMP kinase: Chro.50490.
6) dTDP <=> dTTP. ATP + dTDP <=> ADP + dTTP (R02093, EC 2.7.4.6). Catalysed by nucleoside-diphosphate kinase: Chro.40219, Chro.50237.

Triacylglycerol biosynthesis (module M00089, complete in this genome):
1) sn-Glycerol 3-phosphate <=> 1-Acyl-sn-glycerol 3-phosphate. sn-Glycerol 3-phosphate + Acyl-CoA <=> 1-Acyl-sn-glycerol 3-phosphate + CoA (R00851, EC 2.3.1.15). Catalysed by glycerol-3-phosphate O-acyltransferase / dihydroxyacetone phosphate acyltransferase: Chro.60161.
2) 1-Acyl-sn-glycerol 3-phosphate <=> Phosphatidate. Phosphatidate + CoA <=> 1-Acyl-sn-glycerol 3-phosphate + Acyl-CoA (R02241, EC 2.3.1.51). Catalysed by 1-acyl-sn-glycerol-3-phosphate acyltransferase: Chro.80165; TAG lipase / steryl ester hydrolase / phospholipase A2 / LPA acyltransferase: Chro.20432.
3) Phosphatidate <=> 1,2-Diacyl-sn-glycerol. Phosphatidate + H2O <=> 1,2-Diacyl-sn-glycerol + Orthophosphate (R02239, EC 3.1.3.4). Catalysed by phosphatidate phosphatase LPIN: Chro.30366.
4) 1,2-Diacyl-sn-glycerol <=> Triacylglycerol. Triacylglycerol + CoA <=> 1,2-Diacyl-sn-glycerol + Acyl-CoA (R02251, EC 2.3.1.20). Catalysed by diacylglycerol O-acyltransferase 1: Chro.20121.

Proline biosynthesis, glutamate => proline (module M00015, complete in this genome):
1) L-Glutamate <=> L-Glutamyl 5-phosphate. ATP + L-Glutamate <=> ADP + L-Glutamyl 5-phosphate (R00239, EC 2.7.2.11). Catalysed by glutamate 5-kinase: Chro.20246.
2) L-Glutamyl 5-phosphate <=> L-Glutamate 5-semialdehyde. L-Glutamate 5-semialdehyde + Orthophosphate + NADP+ <=> L-Glutamyl 5-phosphate + NADPH + H+ (R03313, EC 1.2.1.41). Catalysed by glutamate-5-semialdehyde dehydrogenase: Chro.70551.
3) L-Glutamate 5-semialdehyde <=> (S)-1-Pyrroline-5-carboxylate. L-Glutamate 5-semialdehyde <=> (S)-1-Pyrroline-5-carboxylate + H2O (R03314). Non-enzymatic.
4) (S)-1-Pyrroline-5-carboxylate <=> L-Proline. L-Proline + NADP+ <=> (S)-1-Pyrroline-5-carboxylate + NADPH + H+ (R01251, EC 1.5.1.2). Catalysed by pyrroline-5-carboxylate reductase: Chro.60426.

UDP-Glc biosynthesis, Glc => UDP-Glc (module M00549, complete in this genome):
1) alpha-D-Glucose <=> alpha-D-Glucose 6-phosphate. Reaction R01786 (Chro.60435), as in step 1 of module M00001.
2) alpha-D-Glucose 6-phosphate <=> D-Glucose 1-phosphate. D-Glucose 1-phosphate <=> alpha-D-Glucose 6-phosphate (R00959, EC 5.4.2.2). Catalysed by phosphoglucomutase: Chro.20343.
3) D-Glucose 1-phosphate <=> UDP-glucose. UTP + D-Glucose 1-phosphate <=> Diphosphate + UDP-glucose (R00289, EC 2.7.7.64). Catalysed by UDP-sugar pyrophosphorylase: Chro.70213.

Phosphatidylethanolamine (PE) biosynthesis, ethanolamine => PE (module M00092, complete in this genome):
1) Ethanolamine <=> Ethanolamine phosphate. ATP + Ethanolamine <=> ADP + Ethanolamine phosphate (R01468, EC 2.7.1.82). Catalysed by ethanolamine kinase: Chro.50319.
2) Ethanolamine phosphate <=> CDP-ethanolamine. CTP + Ethanolamine phosphate <=> Diphosphate + CDP-ethanolamine (R02038, EC 2.7.7.14). Catalysed by ethanolamine-phosphate cytidylyltransferase: Chro.70332.
3) CDP-ethanolamine <=> Phosphatidylethanolamine. CDP-ethanolamine + 1,2-Diacyl-sn-glycerol <=> CMP + Phosphatidylethanolamine (R02057, EC 2.7.8.1). Catalysed by ethanolaminephosphotransferase: Chro.40053, Chro.40314.

GDP-Man biosynthesis, Man => GDP-Man (module M01015, complete in this genome):
1) D-Mannose <=> D-Mannose 6-phosphate. ATP + D-Mannose <=> ADP + D-Mannose 6-phosphate (R01326, EC 2.7.1.1). Catalysed by hexokinase: Chro.60435.
2) D-Mannose 6-phosphate <=> D-Mannose 1-phosphate (R01818, EC 5.4.2.8). Catalysed by phosphomannomutase: Chro.40115, Chro.40116.
3) D-Mannose 1-phosphate <=> GDP-mannose. GTP + D-Mannose 1-phosphate <=> Diphosphate + GDP-mannose (R00885, EC 2.7.7.13). Catalysed by mannose-1-phosphate guanylyltransferase: Chro.20192.

N-glycan precursor biosynthesis (module M00055, partly present):
1) Dolichyl phosphate <=> N-Acetyl-D-glucosaminyldiphosphodolichol. UDP-N-acetyl-alpha-D-glucosamine + Dolichyl phosphate <=> UMP + N-Acetyl-D-glucosaminyldiphosphodolichol (R05969, EC 2.7.8.15). Catalysed by UDP-N-acetylglucosamine--dolichyl-phosphate N-acetylglucosaminephosphotransferase: Chro.50156.
2) N-Acetyl-D-glucosaminyldiphosphodolichol <=> N,N'-Chitobiosyldiphosphodolichol. UDP-N-acetyl-D-glucosamine + N-Acetyl-D-glucosaminyldiphosphodolichol <=> UDP + N,N'-Chitobiosyldiphosphodolichol (R05970, EC 2.4.1.141). Catalysed by beta-1,4-N-acetylglucosaminyltransferase: Chro.70549.
3) N,N'-Chitobiosyldiphosphodolichol <=> (GlcNAc)2 (Man)1 (PP-Dol)1. GDP-D-mannose + N,N'-Chitobiosyldiphosphodolichol <=> GDP + G00003 (R05972, EC 2.4.1.142). Catalysed by beta-1,4-mannosyltransferase: Chro.70211.
4) (GlcNAc)2 (Man)1 (PP-Dol)1 <=> (GlcNAc)2 (Man)2 (PP-Dol)1. GDP-D-mannose + G00003 <=> GDP + G00004 (R05973, EC 2.4.1.132). Catalysed by alpha-1,3/alpha-1,6-mannosyltransferase: Chro.10033.
5) (GlcNAc)2 (Man)2 (PP-Dol)1 <=> (GlcNAc)2 (Man)3 (PP-Dol)1. GDP-D-mannose + G00004 <=> GDP + G00005 (R06238, EC 2.4.1.257). Catalysed by alpha-1,3/alpha-1,6-mannosyltransferase: Chro.10033.
6) (GlcNAc)2 (Man)3 (PP-Dol)1 <=> (GlcNAc)2 (Man)4 (PP-Dol)1. G00005 + GDP-D-mannose <=> G10526 + GDP (R06127, EC 2.4.1.131). Catalysed by alpha-1,2-mannosyltransferase: Chro.40340.
7) (GlcNAc)2 (Man)4 (PP-Dol)1 <=> (GlcNAc)2 (Man)5 (PP-Dol)1. G10526 + GDP-D-mannose <=> G00006 + GDP (R06128, EC 2.4.1.131). Catalysed by alpha-1,2-mannosyltransferase: Chro.40340.
8) (GlcNAc)2 (Man)5 (PP-Dol)1 <=> (GlcNAc)2 (Man)6 (PP-Dol)1. Reaction R06258. No gene is listed for this step.
9) (GlcNAc)2 (Man)6 (PP-Dol)1 <=> (GlcNAc)2 (Man)7 (PP-Dol)1. Reaction R06259. No gene is listed for this step.
10) (GlcNAc)2 (Man)7 (PP-Dol)1 <=> (GlcNAc)2 (Man)8 (PP-Dol)1. Reaction R06260. No gene is listed for this step.
11) (GlcNAc)2 (Man)8 (PP-Dol)1 <=> (GlcNAc)2 (Man)9 (PP-Dol)1. Reaction R06261. No gene is listed for this step.
12) From the substrate of step 1: Dolichyl phosphate <=> Dolichyl beta-D-glucosyl phosphate. UDP-glucose + Dolichyl phosphate <=> UDP + Dolichyl beta-D-glucosyl phosphate (R01005, EC 2.4.1.117). Catalysed by dolichyl-phosphate beta-glucosyltransferase: Chro.50118.
13) Dolichyl beta-D-glucosyl phosphate + (GlcNAc)2 (Man)9 (PP-Dol)1 <=> (Glc)1 (GlcNAc)2 (Man)9 (PP-Dol)1. Dolichyl D-glucosyl phosphate + G00007 <=> Dolichyl phosphate + G10598 (R06262, EC 2.4.1.267). Catalysed by alpha-1,3-glucosyltransferase: Chro.40356.
14) (Glc)1 (GlcNAc)2 (Man)9 (PP-Dol)1 <=> (Glc)2 (GlcNAc)2 (Man)9 (PP-Dol)1. Dolichyl D-glucosyl phosphate + G10598 <=> Dolichyl phosphate + G10599 (R06263, EC 2.4.1.265). Catalysed by alpha-1,3-glucosyltransferase: Chro.10240.
15) (Glc)2 (GlcNAc)2 (Man)9 (PP-Dol)1 <=> (Glc)3 (GlcNAc)2 (Man)9 (PP-Dol)1. Reaction R06264. No gene is listed for this step.

Guanine ribonucleotide biosynthesis, IMP => GDP,GTP (module M00050, partly present):
1) IMP <=> Xanthosine 5'-phosphate. Reaction R01130. No gene is listed for this step.
2) Xanthosine 5'-phosphate <=> GMP. ATP + Xanthosine 5'-phosphate + Ammonia <=> AMP + Diphosphate + GMP (R01230, EC 6.3.5.2). Catalysed by GMP synthase (glutamine-hydrolysing): Chro.50499. Alternatively: ATP + Xanthosine 5'-phosphate + L-Glutamine + H2O <=> AMP + Diphosphate + GMP + L-Glutamate (R01231, EC 6.3.5.2). Catalysed by GMP synthase (glutamine-hydrolysing): Chro.50499.
3) GMP <=> GDP. ATP + GMP <=> ADP + GDP (R00332, EC 2.7.4.8). Catalysed by guanylate kinase: Chro.70250.
4) GDP <=> GTP. ATP + GDP <=> ADP + GTP (R00330, EC 2.7.4.6). Catalysed by nucleoside-diphosphate kinase: Chro.40219, Chro.50237.

Pyrimidine ribonucleotide biosynthesis, UMP => UDP/UTP,CDP/CTP (module M00052, partly present):
1) UMP <=> UDP. Reaction R00158. No gene is listed for this step.
2) UDP <=> UTP. ATP + UDP <=> ADP + UTP (R00156, EC 2.7.4.6). Catalysed by nucleoside-diphosphate kinase: Chro.40219, Chro.50237.
3) UTP <=> CTP. ATP + UTP + Ammonia <=> ADP + Orthophosphate + CTP (R00571, EC 6.3.4.2). Catalysed by CTP synthase: Chro.50211. Alternatively: ATP + UTP + L-Glutamine + H2O <=> ADP + Orthophosphate + CTP + L-Glutamate (R00573, EC 6.3.4.2). Catalysed by CTP synthase: Chro.50211.
4) CTP <=> CDP. ATP + CDP <=> ADP + CTP (R00570, EC 2.7.4.6). Catalysed by nucleoside-diphosphate kinase: Chro.40219, Chro.50237.

Coenzyme A biosynthesis, pantothenate => CoA (module M00120, partly present):
1) Pantothenate <=> D-4'-Phosphopantothenate. ATP + Pantothenate <=> ADP + D-4'-Phosphopantothenate (R03018, EC 2.7.1.33). Catalysed by type II pantothenate kinase: Chro.70552, Chro.80038.
2) D-4'-Phosphopantothenate <=> (R)-4'-Phosphopantothenoyl-L-cysteine. ATP + D-4'-Phosphopantothenate + L-Cysteine <=> AMP + Diphosphate + (R)-4'-Phosphopantothenoyl-L-cysteine (R04230, EC 6.3.2.51). Catalysed by phosphopantothenate---cysteine ligase (ATP): Chro.40256.
3) (R)-4'-Phosphopantothenoyl-L-cysteine <=> Pantetheine 4'-phosphate. (R)-4'-Phosphopantothenoyl-L-cysteine <=> Pantetheine 4'-phosphate + CO2 (R03269, EC 4.1.1.36). Catalysed by phosphopantothenoylcysteine decarboxylase: Chro.30116.
4) Pantetheine 4'-phosphate <=> Dephospho-CoA. Reaction R03035. No gene is listed for this step.
5) Dephospho-CoA <=> CoA. ATP + Dephospho-CoA <=> ADP + CoA (R00130, EC 2.7.1.24). Catalysed by dephospho-CoA kinase: Chro.20045.

Inositol phosphate metabolism, PI=> PIP2 => Ins(1,4,5)P3 => Ins(1,3,4,5)P4 (module M00130, partly present):
1) 1-Phosphatidyl-D-myo-inositol <=> 1-Phosphatidyl-1D-myo-inositol 4-phosphate. ATP + 1-Phosphatidyl-D-myo-inositol <=> ADP + 1-Phosphatidyl-1D-myo-inositol 4-phosphate (R03361, EC 2.7.1.67). Catalysed by phosphatidylinositol 4-kinase A: Chro.60392; phosphatidylinositol 4-kinase B: Chro.80518.
2) 1-Phosphatidyl-1D-myo-inositol 4-phosphate <=> 1-Phosphatidyl-D-myo-inositol 4,5-bisphosphate. ATP + 1-Phosphatidyl-1D-myo-inositol 4-phosphate <=> ADP + 1-Phosphatidyl-D-myo-inositol 4,5-bisphosphate (R03469, EC 2.7.1.68). Catalysed by 1-phosphatidylinositol-4-phosphate 5-kinase: Chro.80381.
3) 1-Phosphatidyl-D-myo-inositol 4,5-bisphosphate <=> D-myo-Inositol 1,4,5-trisphosphate. 1-Phosphatidyl-D-myo-inositol 4,5-bisphosphate + H2O <=> D-myo-Inositol 1,4,5-trisphosphate + 1,2-Diacyl-sn-glycerol (R03435, EC 3.1.4.11). Catalysed by phosphatidylinositol phospholipase C, delta: Chro.40288.
4) D-myo-Inositol 1,4,5-trisphosphate <=> 1D-myo-Inositol 1,3,4,5-tetrakisphosphate. Reaction R03433. No gene is listed for this step.

UDP-GlcNAc biosynthesis, eukaryotes, Fru-6P => UDP-GlcNAc (module M00892, partly present):
1) D-Fructose 6-phosphate <=> D-Glucosamine 6-phosphate. L-Glutamine + D-Fructose 6-phosphate <=> L-Glutamate + D-Glucosamine 6-phosphate (R00768, EC 2.6.1.16). Catalysed by glutamine---fructose-6-phosphate transaminase (isomerizing): Chro.10420.
2) D-Glucosamine 6-phosphate <=> N-Acetyl-D-glucosamine 6-phosphate. Reaction R02058. No gene is listed for this step.
3) N-Acetyl-D-glucosamine 6-phosphate <=> N-Acetyl-alpha-D-glucosamine 1-phosphate (R08193, EC 5.4.2.3). Catalysed by phosphoacetylglucosamine mutase: Chro.40374.
4) N-Acetyl-alpha-D-glucosamine 1-phosphate <=> UDP-N-acetyl-alpha-D-glucosamine. UTP + N-Acetyl-alpha-D-glucosamine 1-phosphate <=> Diphosphate + UDP-N-acetyl-alpha-D-glucosamine (R00416, EC 2.7.7.23). Catalysed by UDP-N-acetylglucosamine/UDP-N-acetylgalactosamine diphosphorylase: Chro.40100.

Methionine degradation (module M00035, partly present):
1) L-Methionine <=> S-Adenosyl-L-methionine. Orthophosphate + Diphosphate + S-Adenosyl-L-methionine <=> ATP + L-Methionine + H2O (R00177, EC 2.5.1.6). Catalysed by S-adenosylmethionine synthetase: Chro.70301.
2) S-Adenosyl-L-methionine <=> S-Adenosyl-L-homocysteine. Reaction R04858. No gene is listed for this step.
3) S-Adenosyl-L-homocysteine <=> L-Homocysteine. S-Adenosyl-L-homocysteine + H2O <=> Adenosine + L-Homocysteine (R00192, EC 3.13.2.1). Catalysed by adenosylhomocysteinase: Chro.30017.
4) L-Serine + L-Homocysteine <=> L-Cystathionine. Reaction R01290. No gene is listed for this step.

Adenine ribonucleotide biosynthesis, IMP => ADP,ATP (module M00049, partly present):
1) IMP <=> N6-(1,2-Dicarboxyethyl)-AMP. Reaction R01135. No gene is listed for this step.
2) N6-(1,2-Dicarboxyethyl)-AMP <=> AMP. Reaction R01083. No gene is listed for this step.
3) AMP <=> ADP. ATP + AMP <=> 2 ADP (R00127, EC 2.7.4.3). Catalysed by adenylate kinase: Chro.50037; adenylate kinase: Chro.30373.
4) ADP <=> ATP. ATP + NDP <=> ADP + Nucleoside triphosphate (R00331, EC 2.7.4.6). Catalysed by nucleoside-diphosphate kinase: Chro.40219, Chro.50237.

Acylglycerol degradation (module M00098, partly present):
1) Triacylglycerol <=> 1,2-Diacyl-sn-glycerol. Triacylglycerol + H2O <=> 1,2-Diacyl-sn-glycerol + Fatty acid (R02250, EC 3.1.1.3). Catalysed by TAG lipase / steryl ester hydrolase / phospholipase A2 / LPA acyltransferase: Chro.20432.
2) 1,2-Diacyl-sn-glycerol <=> 1-Acylglycerol. 1,2-Diacyl-sn-glycerol + H2O <=> 1-Acylglycerol + Fatty acid (R02687, EC 3.1.1.3). Catalysed by TAG lipase / steryl ester hydrolase / phospholipase A2 / LPA acyltransferase: Chro.20432.
3) 1-Acylglycerol <=> Glycerol. Reaction R01351. No gene is listed for this step.

C4-dicarboxylic acid cycle, NADP - malic enzyme type (module M00172, partly present):
1) Phosphoenolpyruvate <=> Oxaloacetate. Orthophosphate + Oxaloacetate <=> H2O + Phosphoenolpyruvate + CO2 (R00345, EC 4.1.1.31). Catalysed by phosphoenolpyruvate carboxylase: Chro.50389.
2) Oxaloacetate <=> (S)-Malate. Reaction R00343. No gene is listed for this step.
3) (S)-Malate <=> Pyruvate + CO2. (S)-Malate + NADP+ <=> Pyruvate + CO2 + NADPH + H+ (R00216, EC 1.1.1.40). Catalysed by malate dehydrogenase (oxaloacetate-decarboxylating)(NADP+): Chro.50314.
4) Pyruvate <=> Phosphoenolpyruvate. Reaction R00206. No gene is listed for this step.

Phosphatidylethanolamine (PE) biosynthesis, PA => PS => PE (module M00093, partly present):
1) Phosphatidate <=> CDP-diacylglycerol. CTP + Phosphatidate <=> Diphosphate + CDP-diacylglycerol (R01799, EC 2.7.7.41). Catalysed by phosphatidate cytidylyltransferase: Chro.70059.
2) CDP-diacylglycerol <=> Phosphatidylserine. Reaction R01800. No gene is listed for this step.
3) Phosphatidylserine <=> Phosphatidylethanolamine. Phosphatidylserine <=> Phosphatidylethanolamine + CO2 (R02055, EC 4.1.1.65). Catalysed by phosphatidylserine decarboxylase: Chro.30247.

Glycogen degradation, glycogen => glucose-6P (module M00855, partly present):
1) Starch <=> D-Glucose 1-phosphate. Starch + Orthophosphate <=> Amylose + D-Glucose 1-phosphate (R02111, EC 2.4.1.1). Catalysed by glycogen phosphorylase: Chro.60284.
2) D-Glucose 1-phosphate <=> D-Glucose 6-phosphate (R08639, EC 5.4.2.2). Catalysed by phosphoglucomutase: Chro.20343.

UDP-Xyl/L-Ara biosynthesis, UDP-Glc => UDP-Xyl => UDP-L-Ala (module M00997, partly present):
1) UDP-glucose <=> UDP-glucuronate. UDP-glucose + H2O + 2 NAD+ <=> UDP-glucuronate + 2 NADH + 2 H+ (R00286, EC 1.1.1.22). Catalysed by UDPglucose 6-dehydrogenase: Chro.80111.
2) UDP-glucuronate <=> UDP-D-xylose. UDP-glucuronate <=> UDP-D-xylose + CO2 (R01384, EC 4.1.1.35). Catalysed by UDP-glucuronate decarboxylase: Chro.20206.
3) UDP-D-xylose <=> UDP-L-arabinose. Reaction R01473. No gene is listed for this step.

Further reactions:
(S)-3-Hydroxyhexadecanoyl-CoA <=> 3-Oxopalmitoyl-CoA. (S)-3-Hydroxyhexadecanoyl-CoA + NAD+ <=> 3-Oxopalmitoyl-CoA + NADH + H+ (R04737, EC 1.1.1.35). Catalysed by 3-hydroxyacyl-CoA dehydrogenase: Chro.30048.
(S)-3-Hydroxytetradecanoyl-CoA <=> 3-Oxotetradecanoyl-CoA. (S)-3-Hydroxytetradecanoyl-CoA + NAD+ <=> 3-Oxotetradecanoyl-CoA + NADH (R04739, EC 1.1.1.35). Catalysed by 3-hydroxyacyl-CoA dehydrogenase: Chro.30048.
(S)-3-Hydroxydodecanoyl-CoA <=> 3-Oxododecanoyl-CoA. (S)-3-Hydroxydodecanoyl-CoA + NAD+ <=> 3-Oxododecanoyl-CoA + NADH + H+ (R04741, EC 1.1.1.35). Catalysed by 3-hydroxyacyl-CoA dehydrogenase: Chro.30048.
(S)-Hydroxydecanoyl-CoA <=> 3-Oxodecanoyl-CoA. (S)-Hydroxydecanoyl-CoA + NAD+ <=> 3-Oxodecanoyl-CoA + NADH + H+ (R04743, EC 1.1.1.35). Catalysed by 3-hydroxyacyl-CoA dehydrogenase: Chro.30048.
(S)-3-Hydroxyoctanoyl-CoA <=> 3-Oxooctanoyl-CoA. (S)-3-Hydroxyoctanoyl-CoA + NAD+ <=> 3-Oxooctanoyl-CoA + NADH + H+ (R04745, EC 1.1.1.35). Catalysed by 3-hydroxyacyl-CoA dehydrogenase: Chro.30048.
(S)-Hydroxyhexanoyl-CoA <=> 3-Oxohexanoyl-CoA. (S)-Hydroxyhexanoyl-CoA + NAD+ <=> 3-Oxohexanoyl-CoA + NADH + H+ (R04748, EC 1.1.1.35). Catalysed by 3-hydroxyacyl-CoA dehydrogenase: Chro.30048.
(S)-3-Hydroxybutanoyl-CoA <=> Acetoacetyl-CoA. (S)-3-Hydroxybutanoyl-CoA + NAD+ <=> Acetoacetyl-CoA + NADH + H+ (R01975, EC 1.1.1.35). Catalysed by 3-hydroxyacyl-CoA dehydrogenase: Chro.30048.
Acetyl-CoA <=> Malonyl-CoA. ATP + Acetyl-CoA + HCO3- <=> ADP + Orthophosphate + Malonyl-CoA (R00742, EC 6.4.1.2). Catalysed by acetyl-CoA carboxylase / biotin carboxylase 1: Chro.80425.
Acetaldehyde <=> Acetyl-CoA. Acetaldehyde + CoA + NAD+ <=> Acetyl-CoA + NADH + H+ (R00228, EC 1.2.1.10). Catalysed by acetaldehyde dehydrogenase / alcohol dehydrogenase: Chro.80199.
D-Erythrose 4-phosphate + Glycerone phosphate <=> Sedoheptulose 1,7-bisphosphate. Sedoheptulose 1,7-bisphosphate <=> Glycerone phosphate + D-Erythrose 4-phosphate (R01829, EC 4.1.2.13). Catalysed by fructose-bisphosphate aldolase, class I: Chro.10335.
7,8-Dihydroneopterin 3'-triphosphate <=> 7,8-Dihydroneopterin. 7,8-Dihydroneopterin 3'-triphosphate + 3 H2O <=> 7,8-Dihydroneopterin + 3 Orthophosphate (R04620, EC 3.1.3.1). Catalysed by alkaline phosphatase D: Chro.70170.
Dihydrofolate <=> Tetrahydrofolate. Tetrahydrofolate + NAD+ <=> Dihydrofolate + NADH + H+ (R00936, EC 1.5.1.3). Catalysed by dihydrofolate reductase / thymidylate synthase: Chro.40506.
Dihydrofolate <=> Tetrahydrofolate. Tetrahydrofolate + NADP+ <=> Dihydrofolate + NADPH + H+ (R00939, EC 1.5.1.3). Catalysed by dihydrofolate reductase / thymidylate synthase: Chro.40506.
Glycine <=> L-Serine. 5,10-Methylenetetrahydrofolate + Glycine + H2O <=> Tetrahydrofolate + L-Serine (R00945, EC 2.1.2.1). Catalysed by glycine hydroxymethyltransferase: Chro.80302, Chro.80306.
alpha-D-Glucose 6-phosphate <=> beta-D-Glucose 6-phosphate (R02739, EC 5.3.1.9). Catalysed by glucose-6-phosphate isomerase: Chro.20336.
L-Glutamate <=> L-Glutamyl-tRNA(Glu). tRNA(Glu) + L-Glutamate + ATP <=> L-Glutamyl-tRNA(Glu) + Diphosphate + AMP (R05578, EC 6.1.1.17). Catalysed by glutamyl-tRNA synthetase: Chro.80098.
1-Phosphatidyl-D-myo-inositol <=> (GlcNAc)1 (Ino-P)1. UDP-N-acetyl-D-glucosamine + 1-Phosphatidyl-D-myo-inositol <=> UDP + G00143 (R05916, EC 2.4.1.198). Catalysed by phosphatidylinositol N-acetylglucosaminyltransferase subunit A: Chro.40236; phosphatidylinositol N-acetylglucosaminyltransferase subunit H: Chro.60527; phosphatidylinositol N-acetylglucosaminyltransferase subunit C: Chro.10380; phosphatidylinositol N-acetylglucosaminyltransferase subunit Q: Chro.50196; phosphatidylinositol N-acetylglucosaminyltransferase subunit P: Chro.20095.
(GlcN)1 (Ino(acyl)-P)1 <=> (GlcN)1 (Ino(acyl)-P)1 (Man)1. Dolichyl phosphate D-mannose + G00145 <=> Dolichyl phosphate + G00146 (R05919, EC 2.4.1.-). Catalysed by GPI mannosyltransferase 1 subunit M: Chro.10419.
(GlcN)1 (Ino(acyl)-P)1 (Man)1 <=> (GlcN)1 (Ino(acyl)-P)1 (Man)2. G00146 + Dolichyl phosphate D-mannose <=> G13128 + Dolichyl phosphate (R12350, EC 2.4.1.-). Catalysed by GPI mannosyltransferase 2: Chro.60588.
(GlcN)1 (Ino(acyl)-P)1 (Man)2 (EtN)1 (P)1 <=> (GlcN)1 (Ino(acyl)-P)1 (Man)3 (EtN)1 (P)1. Dolichyl phosphate D-mannose + G00148 <=> Dolichyl phosphate + G00149 (R05922, EC 2.4.1.-). Catalysed by GPI mannosyltransferase 3: Chro.30406.
(GlcN)1 (Ino(acyl)-P)1 (Man)3 (EtN)1 (P)1 <=> (GlcN)1 (Ino(acyl)-P)1 (Man)3 (EtN)2 (P)2. Phosphatidylethanolamine + G00149 <=> 1,2-Diacyl-sn-glycerol + G13044 (R08107, EC 2.7.-.-). Catalysed by GPI ethanolamine phosphate transferase 3 subunit O: Chro.80266.
2-Methoxy-6-all-trans-polyprenyl-1,4-benzoquinol <=> 5-Methoxy-2-methyl-3-(all-trans-polyprenyl)benzene-1,4-diol. S-Adenosyl-L-methionine + 2-Methoxy-6-all-trans-polyprenyl-1,4-benzoquinol <=> S-Adenosyl-L-homocysteine + 5-Methoxy-2-methyl-3-(all-trans-polyprenyl)benzene-1,4-diol (R09737, EC 2.1.1.201). Catalysed by 2-methoxy-6-polyprenyl-1,4-benzoquinol methylase: Chro.10320.
(3S)-3-Hydroxyadipyl-CoA <=> 3-Oxoadipyl-CoA. (3S)-3-Hydroxyadipyl-CoA + NAD+ <=> 3-Oxoadipyl-CoA + NADH + H+ (R06941, EC 1.1.1.35). Catalysed by 3-hydroxyacyl-CoA dehydrogenase: Chro.30048.
2,5-Diamino-6-(5-phospho-D-ribitylamino)pyrimidin-4(3H)-one <=> 5-Amino-6-(5'-phospho-D-ribitylamino)uracil. 2,5-Diamino-6-(5-phospho-D-ribitylamino)pyrimidin-4(3H)-one + H2O <=> 5-Amino-6-(5'-phospho-D-ribitylamino)uracil + Ammonia (R09377). Catalysed by tRNA pseudouridine32 synthase / 2,5-diamino-6-(5-phospho-D-ribitylamino)-pyrimidin-4(3H)-one deaminase: Chro.20259.
(S)-Malate <=> Oxaloacetate. (S)-Malate + Quinone <=> Oxaloacetate + Hydroquinone (R00361, EC 1.1.5.4). Catalysed by malate dehydrogenase (quinone): Chro.80050.
3-Methoxy-4-hydroxy-5-polyprenylbenzoate <=> 2-Polyprenyl-6-methoxyphenol. 3-Methoxy-4-hydroxy-5-polyprenylbenzoate <=> 2-Polyprenyl-6-methoxyphenol + CO2 (R08772, EC 4.1.1.130). Catalysed by 4-hydroxy-3-methoxy-5-polyprenylbenzoate decarboxylase: Chro.10049.
Indoleglycerol phosphate <=> Indole. Indoleglycerol phosphate <=> Indole + D-Glyceraldehyde 3-phosphate (R02340, EC 4.2.1.20). Catalysed by tryptophan synthase beta chain: Chro.50503.
Acetate <=> Acetyl-CoA. ATP + Acetate + CoA <=> AMP + Diphosphate + Acetyl-CoA (R00235, EC 6.2.1.1). Catalysed by acetyl-CoA synthetase: Chro.10418.
AMP <=> IMP. AMP + H2O <=> IMP + Ammonia (R00181, EC 3.5.4.6). Catalysed by AMP deaminase: Chro.40214.
IMP <=> Inosine. IMP + H2O <=> Inosine + Orthophosphate (R01126, EC 3.1.3.5). Catalysed by 5'-nucleotidase: Chro.50026.
AMP <=> Adenosine. AMP + H2O <=> Adenosine + Orthophosphate (R00183, EC 3.1.3.5). Catalysed by 5'-nucleotidase: Chro.50026.
[Protein]-L-serine + UDP-N-acetyl-D-galactosamine <=> Tn antigen. UDP-N-acetyl-D-galactosamine + [Protein]-L-serine <=> UDP + Tn antigen (R05907, EC 2.4.1.41). Catalysed by polypeptide N-acetylgalactosaminyltransferase: Chro.50322, Chro.60231, Chro.70157, Chro.70457, Chro.70461.
Amylose <=> Starch (R02110, EC 2.4.1.18). Catalysed by 1,4-alpha-glucan branching enzyme: Chro.60381.
Ammonia <=> L-Glutamine. ATP + L-Glutamate + Ammonia <=> ADP + Orthophosphate + L-Glutamine (R00253, EC 6.3.1.2). Catalysed by glutamine synthetase: Chro.60524.
Indoleglycerol phosphate <=> L-Tryptophan. L-Serine + Indoleglycerol phosphate <=> L-Tryptophan + D-Glyceraldehyde 3-phosphate + H2O (R02722, EC 4.2.1.20). Catalysed by tryptophan synthase beta chain: Chro.50503.
N-Acetyl-alpha-D-galactosamine 1-phosphate <=> UDP-N-acetyl-D-galactosamine. UTP + N-Acetyl-alpha-D-galactosamine 1-phosphate <=> Diphosphate + UDP-N-acetyl-D-galactosamine (R10183, EC 2.7.7.83). Catalysed by UDP-N-acetylglucosamine/UDP-N-acetylgalactosamine diphosphorylase: Chro.40100.
Testosterone <=> Dihydrotestosterone. Dihydrotestosterone + NADP+ <=> Testosterone + NADPH + H+ (R02497, EC 1.3.1.22). Catalysed by 3-oxo-5-alpha-steroid 4-dehydrogenase 3 / polyprenol reductase: Chro.50250.
UDP-alpha-D-galactose <=> UDP-glucose. UDP-glucose <=> UDP-alpha-D-galactose (R00291, EC 5.1.3.2). Catalysed by UDP-glucose 4-epimerase: Chro.40292.
(S)-1-Pyrroline-5-carboxylate <=> L-Proline. L-Proline + NAD+ <=> (S)-1-Pyrroline-5-carboxylate + NADH + H+ (R01248, EC 1.5.1.2). Catalysed by pyrroline-5-carboxylate reductase: Chro.60426.
GMP <=> Guanosine. GMP + H2O <=> Guanosine + Orthophosphate (R01227, EC 3.1.3.5). Catalysed by 5'-nucleotidase: Chro.50026.
Geranyl diphosphate <=> Dimethylallyl diphosphate + Isopentenyl diphosphate. Dimethylallyl diphosphate + Isopentenyl diphosphate <=> Diphosphate + Geranyl diphosphate (R01658, EC 2.5.1.1). Catalysed by farnesyl diphosphate synthase: Chro.40285.
trans,trans-Farnesyl diphosphate <=> Geranyl diphosphate + Isopentenyl diphosphate. Geranyl diphosphate + Isopentenyl diphosphate <=> Diphosphate + trans,trans-Farnesyl diphosphate (R02003, EC 2.5.1.10). Catalysed by farnesyl diphosphate synthase: Chro.40285.
